One subsystem of GCA_001729785.1 (dienerlab/2026_strain_course), a genome-scale metabolic model of an organism or community that the file does not name: 8 reactions and 5 genes.

- H2O + H+ + Cytidine => NH3 + Uridine in the cytosol. Cytidine aminohydrolase (EC 3.5.4.5), encoded by CP017183_1_2875.
- Phosphate + Uridine <=> Uracil + Ribose 1-phosphate in the cytosol. Uridine:phosphate alpha-D-ribosyltransferase (EC 2.4.2.2, 2.4.2.4), encoded by CP017183_1_199 or CP017183_1_614.
- Phosphate + Deoxyuridine <=> Uracil + deoxyribose-1-phosphate in the cytosol. deoxyuridine:orthophosphate 2-deoxy-D-ribosyltransferase (EC 2.4.2.2, 2.4.2.4), encoded by CP017183_1_3222 or CP017183_1_614 or CP017183_1_616.
- Phosphate + Cytidine <=> Cytosine + Ribose 1-phosphate in the cytosol. Cytidine:orthophosphate alpha-D-ribosyltransferase (EC 2.4.2.2, 2.4.2.4), encoded by CP017183_1_199 or CP017183_1_614.
- Ribose 1-phosphate + 5-FU <=> Phosphate + 5-Fluorouridine in the cytosol. 5-fluorouridine:phosphate alpha-D-ribosyltransferase (EC 2.4.2.3, 2.4.2.2), encoded by CP017183_1_199 or CP017183_1_614.
- Phosphate + N-D-Ribosylpyrimidine => H+ + Ribose 1-phosphate + Pyrimidine in the cytosol. Pyrimidine-nucleoside:orthophosphate alpha-D-ribosyltransferase (EC 2.4.2.2, 2.4.2.4), encoded by CP017183_1_199 or CP017183_1_614.
- H2O + H+ + Deoxycytidine => NH3 + Deoxyuridine in the cytosol. Deoxycytidine aminohydrolase (EC 3.5.4.5), encoded by CP017183_1_2875.
- H2O + H+ + 5'-Deoxy-5-fluorocytidine => NH3 + Doxifluridine in the cytosol. 5'-deoxy-5-fluorocytidine aminohydrolase (EC 3.5.4.5), encoded by CP017183_1_2875.

Subsystem: pyrimidine ribonucleosides degradation